Thiamine metabolism in Pseudomonas aeruginosa
Subsystem of Pseudomonas_aeruginosa_RSW15_SEED_model (liaochen1988/Source_code_for_Pseudomonas_Metabolomics_Paper), a genome-scale metabolic model of Pseudomonas aeruginosa. It holds 6 reactions and 5 genes.
The model file names no subsystems; reactions are grouped by the subsystem or pathway that their identifiers have in BiGG, VMH, KEGG or MetaCyc, so a group may be only a fragment of its pathway.

1. ATP:4-amino-5-hydroxymethyl-2-methylpyrimidine 5-phosphotransferase (rxn02484_c0), EC 2.7.1.49
   ATP + Toxopyrimidine ⇌ ADP + H+ + 4-Amino-5-phosphomethyl-2-methylpyrimidine  (cytosol_0)
   Genes: fig|287.6645.peg.1057

2. ATP:4-amino-2-methyl-5-phosphomethylpyrimidine phosphotransferase (rxn03108_c0), EC 2.7.4.7
   ATP + H+ + 4-Amino-5-phosphomethyl-2-methylpyrimidine ⇌ ADP + 4-Amino-2-methyl-5-diphosphomethylpyrimidine  (cytosol_0)
   Genes: fig|287.6645.peg.1057

3. 2 methyl 4 amino 5 hydroxymethylpyrimidine diphosphate 4 methyl 5 2 phosphoethyl thiazole 2 methyl 4 aminopyridine 5 methenyltransferase (rxn02305_c0), EC 2.5.1.3
   4-Methyl-5--2-phosphoethyl-thiazole + 4-Amino-2-methyl-5-diphosphomethylpyrimidine ⇌ PPi + Thiamine phosphate  (cytosol_0)
   Genes: fig|287.6645.peg.1056

4. ATP:thiamin-phosphate phosphotransferase (rxn00438_c0), EC 2.7.4.16
   ATP + H+ + Thiamine phosphate ⇌ ADP + TPP  (cytosol_0)
   Genes: fig|287.6645.peg.982

5. glycine oxidase (rxn07295_c0), EC 1.4.3.19
   Glycine → 3 H+ + Iminoglycine  (cytosol_0)
   Genes: fig|287.6645.peg.5326

6. 1-Deoxy-D-xylulose-5-phosphate pyruvate-lyase (carboxylating) (rxn03909_c0), EC 2.2.1.7
   Pyruvate + H+ + Glyceraldehyde3-phosphate → CO2 + 1-deoxy-D-xylulose5-phosphate  (cytosol_0)
   Genes: fig|287.6645.peg.989

Genes: fig|287.6645.peg.1056, fig|287.6645.peg.1057, fig|287.6645.peg.5326, fig|287.6645.peg.989, fig|287.6645.peg.982